Glycine, serine, alanine, and threonine metabolism in Enterococcus faecalis 2924
Subsystem of AGORA2 Enterococcus faecalis 2924, a genome-scale metabolic model of Enterococcus faecalis 2924, version 2.01. It holds 12 reactions and 11 genes.

1. aspartate kinase, irreversible (ASPKi)
   L-aspartate + ATP => 4-Phospho-L-aspartate + ADP  (cytosol)
   Genes: 1151197.3.325.peg

2. aspartate-semialdehyde dehydrogenase (ASAD), EC 1.2.1.11
   L-Aspartate 4-semialdehyde + NADP+ + phosphate <=> 4-Phospho-L-aspartate + H+ + NADPH  (cytosol)
   Genes: 1151197.3.1003_2.peg

3. glycine cleavage complex (GCCb), EC 2.1.2.10
   S-Aminomethyldihydrolipoylprotein + 5,6,7,8-Tetrahydrofolate => Dihydrolipolprotein + 5,10-Methylenetetrahydrofolate + Ammonium  (cytosol)
   Genes: unknown gene and Q9O_RS13390

4. glycine-cleavage complex (GCCc), EC 1.8.1.4
   Dihydrolipolprotein + NAD+ => H+ + Lipoylprotein + NADH  (cytosol)
   Genes: (unknown gene and Q9O_RS13390) or (Q9O_RS13390 and unknown genes

5. Glycine Hydroxymethyltransferase, Reversible (GHMT2r), EC 2.1.2.1
   L-serine + 5,6,7,8-Tetrahydrofolate <=> Glycine + H2O + 5,10-Methylenetetrahydrofolate  (cytosol)
   Genes: 1151197.3.2078.peg

6. homoserine dehydrogenase (NADH) (HSDx), EC 1.1.1.3
   L-homoserine + NAD+ <=> L-Aspartate 4-semialdehyde + H+ + NADH  (cytosol)
   Genes: 1151197.3.1989.peg

7. homoserine dehydrogenase (NADPH) (HSDy), EC 1.1.1.3
   L-homoserine + NADP+ <=> L-Aspartate 4-semialdehyde + H+ + NADPH  (cytosol)
   Genes: 1151197.3.1989.peg

8. homoserine kinase (HSK), EC 2.7.1.39
   ATP + L-homoserine => ADP + H+ + O-phosphonato-L-homoserine(2-)  (cytosol)
   Genes: 1151197.3.1987_6.peg

9. Threonine Synthase (THRS), EC 4.2.3.1
   H2O + O-phosphonato-L-homoserine(2-) => phosphate + L-threonine  (cytosol)
   Genes: 1151197.3.1988.peg

10. L-Threonine Deaminase (THRD_L), EC 4.3.1.19
   L-threonine => 2-Oxobutanoate + Ammonium  (cytosol)
   Genes: 1151197.3.2105_1.peg

11. 3-Phospho-D-glycerateNAD+ 2-oxidoreductase (PGCDr), EC 1.1.1.95
   3-Phospho-D-glycerate + NAD+ <=> 3-phosphonatooxypyruvate(3-) + H+ + NADH  (cytosol)
   Genes: 1151197.3.2419.peg or 1151197.3.2637.peg

12. serine-pyruvate aminotransferase (SPTc), EC 2.6.1.51
   Pyruvate + L-serine <=> L-alanine + 3-hydroxypyruvate  (cytosol)
   Genes: Q9O_RS15510 and Q9O_RS15510

Genes: 1151197.3.1003_2.peg, 1151197.3.325.peg, Q9O_RS13390, 1151197.3.2078.peg, 1151197.3.1989.peg, 1151197.3.1987_6.peg, 1151197.3.2419.peg, 1151197.3.2637.peg, Q9O_RS15510, 1151197.3.2105_1.peg, 1151197.3.1988.peg